One subsystem of Roseibacterium-elongatum (paromita98/RECONSTRUCTION-OF-GENOME-SCALE-METABOLIC-MODEL), a genome-scale metabolic model of Roseicyclus elongatus: 22 reactions and 4 genes.

1. pyruvate:thiamin diphosphate acetaldehydetransferase (decarboxylating), EC 2.2.1.6, 4.1.3.18
   H+ + Pyruvate + TPP → CO2 + 2-Hydroxyethyl-ThPP  (cytosol)
   Genes: NZ_CP004372_1_2994603_2996321

2. Ethanol:NAD+ oxidoreductase, EC 1.1.1.1
   NAD + Ethanol ⇌ H+ + NADH + Acetaldehyde  (cytosol)

3. (2R,3S)-3-methylmalate:NAD+ oxidoreductase, EC 1.1.1.85
   NAD + D-erythro-3-Methylmalate → CO2 + NADH + 2-Oxobutyrate  (cytosol)
   Genes: NZ_CP004372_1_1225301_1224207 or NZ_CP004372_1_2514005_2515063

4. Glycerol:NAD+ oxidoreductase, EC 1.1.1.1
   NAD + Glycerol ⇌ H+ + NADH + D-Glyceraldehyde  (cytosol)

5. Retinol:NAD+ oxidoreductase, EC 1.1.1.105
   NAD + Retinol ⇌ H+ + NADH + Retinal  (cytosol)
   Genes: NZ_CP004372_1_1499462_1498662

6. Propane-1,3-diol:NAD+ 1-oxidoreductase, EC 1.1.1.1
   H+ + NADH + Propanal ⇌ NAD + Optal  (cytosol)

7. Phenylethylalcohol:NAD+ oxidoreductase, EC 1.1.1.1
   NAD + 2-phenylethanol ⇌ H+ + NADH + alpha-Tolualdehyde  (cytosol)

8. (3S)-3-Methyl-2-oxopentanoate carboxy-lyase, EC 4.1.1.72
   H+ + 3MOP → CO2 + 2-Methylbutanal  (cytosol)

9. 4-Hydroxyphenylethanol:NAD+ oxidoreductase, EC 1.1.1.1
   NAD + Tyrosol ⇌ H+ + NADH + 4-Hydroxyphenylacetaldehyde  (cytosol)

10. 3-Isopropylmalate:NAD+ oxidoreductase, EC 1.1.1.85
   NAD + 3-Isopropylmalate ⇌ H+ + NADH + 2-isopropyl-3-oxosuccinate  (cytosol)
   Genes: NZ_CP004372_1_1225301_1224207 or NZ_CP004372_1_2514005_2515063

11. rxn03282, EC 1.1.1.1
   NAD + 5beta-Cholestane-3alpha,7alpha,26-triol ⇌ H+ + NADH + 3alpha,7alpha-Dihydroxy-5beta-cholestan-26-al  (cytosol)

12. 3,4-Dihydroxyphenylethyleneglycol:NAD+ oxidoreductase, EC 1.1.1.1
   NAD + 3,4-Dihydroxyphenylethyleneglycol ⇌ H+ + NADH + 3,4-Dihydroxymandelaldehyde  (cytosol)

13. 3-Methylbutanol:NAD(P) oxidoreductase, EC 1.1.1.1
   NAD + Isoamyl alcohol ⇌ H+ + NADH + 3-Methylbutanal  (cytosol)

14. 1-hydroxymethylnaphthalene:NAD+ oxidoreductase, EC 1.1.1.1
   NAD + 1-Naphthalenemethanol ⇌ H+ + NADH + 1-Naphthaldehyde  (cytosol)

15. (2-naphthyl)methanol:NAD+ oxidoreductase, EC 1.1.1.1
   NAD + (2-Naphthyl)methanol ⇌ H+ + NADH + 2-Naphthaldehyde  (cytosol)

16. Trichloroethanol:NAD+ oxidoreductase, EC 1.1.1.1
   H+ + NADH + Chloral hydrate → H2O + NAD + Trichloroethanol  (cytosol)

17. 3-isopropylmalate dehydrogenase, EC 1.1.1.85
   NAD + 3-Isopropylmalate → CO2 + NADH + 4MOP  (cytosol)
   Genes: NZ_CP004372_1_1225301_1224207 or NZ_CP004372_1_2514005_2515063

18. alcophosphamide:NAD+ oxidoreductase, EC 1.1.1.1
   H+ + NADH + Aldophosphamide ⇌ NAD + Alcophosphamide  (cytosol)

19. 2-phenyl-1,3-propanediol monocarbamate:NAD+ oxidoreductase, EC 1.1.1.1
   NAD + 2-Phenyl-1,3-propanediol monocarbamate ⇌ H+ + NADH + 3-Carbamoyl-2-phenylpropionaldehyde  (cytosol)

20. 4-hydroxy-5-phenyltetrahydro-1,3-oxazin-2-one:NAD+ oxidoreductase, EC 1.1.1.1
   NAD + 4-Hydroxy-5-phenyltetrahydro-1,3-oxazin-2-one ⇌ H+ + NADH + 5-Phenyl-1,3-oxazinane-2,4-dione  (cytosol)

21. trans-3-Chloro-2-propene-1-ol:NAD+ oxidoreductase, EC 1.1.1.1
   NAD + trans-3-Chloro-2-propene-1-ol ⇌ H+ + NADH + 3-Chloroallyl aldehyde  (cytosol)

22. cis-3-Chloro-2-propene-1-ol:NAD+ oxidoreductase, EC 1.1.1.1
   NAD + cis-3-Chloro-2-propene-1-ol ⇌ H+ + NADH + cis-3-Chloroallyl aldehyde  (cytosol)

Subsystem: butanol and isobutanol biosynthesis (engineered)